One subsystem of KBase model GCF_000317675.1, a genome-scale metabolic model of Cyanobacterium aponinum PCC 10605: 19 reactions and 15 genes.
The model file names no subsystems; reactions are grouped by the subsystem or pathway that their identifiers have in BiGG, VMH, KEGG or MetaCyc, so a group may be only a fragment of its pathway.

1. Proline dehydrogenase, EC 1.5.99.8
   FAD + L-Proline <-> FADH2 + 1-Pyrroline-5-carboxylate  (cytosol)
   Genes: CYAN10605_RS15930

2. L-Proline:NADP+ 5-oxidoreductase, EC 1.5.1.2
   NADP + L-Proline <-> NADPH + 2 H+ + 1-Pyrroline-5-carboxylate  (cytosol)
   Genes: CYAN10605_RS07610

3. L-Proline:NAD+ 5-oxidoreductase, EC 1.5.1.2
   NAD + L-Proline <-> NADH + 2 H+ + 1-Pyrroline-5-carboxylate  (cytosol)
   Genes: CYAN10605_RS07610

4. N2-Acetyl-L-ornithine:2-oxoglutarate aminotransferase, EC 2.6.1.11
   2-Oxoglutarate + N-Acetylornithine <-> L-Glutamate + 2-Acetamido-5-oxopentanoate  (cytosol)
   Genes: CYAN10605_RS15275 and CYAN10605_RS05375

5. ATP:L-glutamate 5-phosphotransferase, EC 2.7.2.11
   ATP + L-Glutamate <-> ADP + L-Glutamyl 5-phosphate  (cytosol)
   Genes: CYAN10605_RS12755

6. L-glutamate-5-semialdehyde:NADP+ 5-oxidoreductase (phosphorylating), EC 1.2.1.41
   NADPH + H+ + L-Glutamyl 5-phosphate -> NADP + Phosphate + L-Glutamate5-semialdehyde  (cytosol)
   Genes: CYAN10605_RS13770 and CYAN10605_RS03190

7. L-glutamate 5-semialdehyde dehydratase (spontaneous)
   L-Glutamate5-semialdehyde -> H2O + H+ + 1-Pyrroline-5-carboxylate  (cytosol)

8. L-Glutamate 5-semialdehyde:NAD+ oxidoreductase, EC 1.2.1.88, 1.5.1.12
   H2O + NAD + L-Glutamate5-semialdehyde -> NADH + L-Glutamate + 2 H+  (cytosol)
   Genes: CYAN10605_RS15930

9. Acetyl-CoA:L-glutamate N-acetyltransferase, EC 2.3.1.1
   Acetyl-CoA + L-Glutamate -> CoA + H+ + N-Acetyl-L-glutamate  (cytosol)
   Genes: CYAN10605_RS05815

10. N2-Acetyl-L-ornithine:L-glutamate N-acetyltransferase, EC 2.3.1.35
   L-Glutamate + N-Acetylornithine <-> Ornithine + N-Acetyl-L-glutamate  (cytosol)
   Genes: CYAN10605_RS05815

11. Carbamoyl-phosphate:L-ornithine carbamoyltransferase, EC 2.1.3.3
   Ornithine + Carbamoylphosphate -> Phosphate + H+ + Citrulline  (cytosol)
   Genes: CYAN10605_RS05685

12. ATP:N-acetyl-L-glutamate 5-phosphotransferase, EC 2.7.2.8
   ATP + N-Acetyl-L-glutamate <-> ADP + n-acetylglutamyl-phosphate  (cytosol)
   Genes: CYAN10605_RS10280

13. N-acetyl-L-glutamate-5-semialdehyde:NADP+ 5-oxidoreductase (phosphrylating), EC 1.2.1.38
   NADPH + H+ + n-acetylglutamyl-phosphate -> NADP + Phosphate + 2-Acetamido-5-oxopentanoate  (cytosol)
   Genes: CYAN10605_RS02370

14. 4-Guanidinobutanamide amidohydrolase, EC 3.5.1.4
   H2O + 4-Guanidinobutanamide -> NH3 + 4-Guanidinobutanoate  (cytosol)
   Genes: CYAN10605_RS00905

15. L-arginine carboxy-lyase (agmatine-forming), EC 4.1.1.19
   L-Arginine + H+ -> CO2 + Agmatine  (cytosol)
   Genes: CYAN10605_RS08810

16. Agmatine amidinohydrolase, EC 3.5.3.11
   H2O + Agmatine -> Urea + Putrescine  (cytosol)
   Genes: CYAN10605_RS11205

17. trans-4-Hydroxy-L-proline:(acceptor) oxidoreductase, EC 1.5.-.-
   FAD + trans-4-Hydroxy-L-proline <-> FADH2 + 3-Hydroxy-L-1-pyrroline-5-carboxylate  (cytosol)
   Genes: CYAN10605_RS15930

18. 4-Aminobutyraldehyde:NAD+ oxidoreductase, EC 1.2.1.3
   H2O + NADP + 4-Aminobutanal -> NADPH + 2 H+ + GABA  (cytosol)
   Genes: CYAN10605_RS11505

19. 4-aminobutanal:NAD+ 1-oxidoreductase, EC 1.2.1.-, 1.2.1.19, 1.2.1.3
   H2O + NAD + 4-Aminobutanal -> NADH + 2 H+ + GABA  (cytosol)
   Genes: CYAN10605_RS11505

Genes: CYAN10605_RS12755, CYAN10605_RS05815, CYAN10605_RS15930, CYAN10605_RS15275, CYAN10605_RS05375, CYAN10605_RS00905, CYAN10605_RS08810, CYAN10605_RS10280, CYAN10605_RS07610, CYAN10605_RS11205, CYAN10605_RS11505, CYAN10605_RS13770, CYAN10605_RS03190, CYAN10605_RS02370, CYAN10605_RS05685

Subsystem: Arginine and proline metabolism